One subsystem of metaCycRxns (SysBioChalmers/RAVEN), a genome-scale metabolic model of an organism or community that the file does not name: 4 reactions.

1. RXN-15365
   3,3'-disulfanediyldipropannoate + NADH + H+ → 2 3-mercaptopropanoate + NAD
   Evidence: PMID 23354747

2. RXN-15364
   3-mercaptopropanoate + O2 → 3-sulfinatopropanoate + H+
   Evidence: PMID 23354747

3. RXN-15363
   ATP + CoA + 3-sulfinatopropanoate → ADP + 3-sulfinopropanoyl-CoA + Phosphate
   Evidence: PMID 23354747

4. RXN-15362, EC 3.13.1.4
   3-sulfinopropanoyl-CoA + H2O → Propionyl-CoA + H+ + Sulfite
   Evidence: PMID 23354747

Subsystem: 3,3'-disulfanediyldipropannoate degradation